YL45 (AGStecher/OMM12-Resource): caffeoylglucarate biosynthesis
Organism: Turicimonas muris
6 reactions and 2 genes.

1. 4-Coumarate:CoA ligase (AMP-forming), EC 6.2.1.12
   ATP + CoA + 4-Coumarate -> PPi + H+ + AMP + 4-Coumaroyl-CoA  (cytosol)
   Genes: QQQ96776_1

2. Caffeate:CoA ligase (AMP-forming), EC 6.2.1.12
   ATP + CoA + Caffeate -> PPi + H+ + AMP + Caffeoyl-CoA  (cytosol)
   Genes: QQQ96776_1

3. Ferulate:CoA ligase (AMP-forming), EC 6.2.1.12
   ATP + CoA + Ferulate -> PPi + H+ + AMP + Feruloyl-CoA  (cytosol)
   Genes: QQQ95969_1 or QQQ96776_1

4. Sinapate:CoA ligase (AMP-forming), EC 6.2.1.12
   ATP + CoA + Sinapate -> PPi + H+ + AMP + Sinapoyl-CoA  (cytosol)
   Genes: QQQ96776_1

5. trans-Cinnamate:CoA ligase (AMP-forming), EC 6.2.1.12
   ATP + CoA + (E)-Cinnamate -> PPi + H+ + AMP + Cinnamoyl-CoA  (cytosol)
   Genes: QQQ96776_1

6. 4-coumarate:CoA ligase (AMP-forming), EC 6.2.1.12
   ATP + CoA + 5-Hydroxyferulate -> PPi + AMP + 5-Hydroxyferuloyl-CoA  (cytosol)
   Genes: QQQ96776_1